Murein Biosynthesis in an organism or community that the file does not name
Subsystem of SRR9222279.asm1 (Gibbons-Lab/2021_microbiome_course_data), a genome-scale metabolic model of an organism or community that the file does not name. It holds 12 reactions and 8 genes.
The model file names no subsystems; reactions are grouped by the subsystem or pathway that their identifiers have in BiGG, VMH, KEGG or MetaCyc, so a group may be only a fragment of its pathway.

- H2O + Two linked disacharide pentapeptide and tripeptide murein units (uncrosslinked, middle of chain) -> D-Alanine + Two linked disacharide tetrapeptide and tripeptide murein units (uncrosslinked, middle of chain) in the periplasm. Murein D,D-carboxypeptidase (murein5p3p) (periplasm) (EC 3.4.16.4), encoded by k141_10_176 or k141_16_42 or k141_16_43.
- H2O + Two linked disacharide tetrapeptide and tripeptide murein units (uncrosslinked, middle of chain) -> D-Alanine + Two linked disacharide tripeptide murein units (uncrosslinked, middle of chain) in the periplasm. Murein L,D-carboxypeptidase (murein4p3p) (periplasm) (EC 3.4.17.13), no gene assigned.
- 2 Undecaprenyl-diphospho-N-acetylmuramoyl-(N-acetylglucosamine)-L-ala-D-glu-meso-2,6-diaminopimeloyl-D-ala-D-ala [cytosol] -> 2 H+ [cytosol] + Two linked disacharide pentapeptide murein units (uncrosslinked, middle of chain) [periplasm] + 2 Undecaprenyl diphosphate [cytosol]. Murein polymerizing transglycosylase, encoded by k141_24_117 or k141_24_138 or k141_29_115 or (k141_24_117 and k141_29_115) or (k141_24_138 and k141_29_115) or (k141_29_115 and k141_38_66).
- Two linked disacharide pentapeptide murein units (uncrosslinked, middle of chain) -> D-Alanine + Two disacharide linked murein units, pentapeptide crosslinked tetrapeptide (A2pm->D-ala) (middle of chain) in the periplasm. Murein crosslinking transpeptidase 1A:(A2pm->D-ala) (periplasm), encoded by k141_10_205 or k141_24_117 or k141_24_138 or (k141_10_205 and k141_24_117).
- H2O + Two disacharide linked murein units, pentapeptide crosslinked tetrapeptide (A2pm->D-ala) (middle of chain) -> D-Alanine + Two disacharide linked murein units, tetrapeptide corsslinked tetrapeptide (A2pm->D-ala) (middle of chain) in the periplasm. Murein D,D-carboxypeptidase (murein5px4p) (periplasm) (EC 3.4.16.4), encoded by k141_10_176 or k141_16_42 or k141_16_43.
- Two linked disacharide pentapeptide murein units (uncrosslinked, middle of chain) -> D-Alanyl-D-alanine + Two disacharide linked murein units, pentapeptide corsslinked tripeptide (A2pm->A2pm) (middle of chain) in the periplasm. Murein crosslinking transpeptidase 1B:(A2pm->A2pm) (periplasm), encoded by k141_24_117 or k141_24_138.
- H2O + Two linked disacharide pentapeptide murein units (uncrosslinked, middle of chain) -> D-Alanine + Two linked disacharide pentapeptide and tetrapeptide murein units (uncrosslinked, middle of chain) in the periplasm. Murein D,D-carboxypeptidase (murein5p5p) (periplasm) (EC 3.4.16.4), encoded by k141_10_176 or k141_16_42 or k141_16_43.
- H2O + Two linked disacharide pentapeptide and tetrapeptide murein units (uncrosslinked, middle of chain) -> D-Alanine + Two linked disacharide tetrapeptide murein units (uncrosslinked, middle of chain) in the periplasm. Murein D,D-carboxypeptidase (murein5p4p) (periplasm) (EC 3.4.16.4), encoded by k141_10_176 or k141_16_42 or k141_16_43.
- H2O + Two linked disacharide tetrapeptide murein units (uncrosslinked, middle of chain) -> D-Alanine + Two linked disacharide tetrapeptide and tripeptide murein units (uncrosslinked, middle of chain) in the periplasm. Murein L,D-carboxypeptidase (murein4p4p) (periplasm) (EC 3.4.17.13), no gene assigned.
- Two linked disacharide pentapeptide murein units (uncrosslinked, middle of chain) [periplasm] + Undecaprenyl-diphospho-N-acetylmuramoyl-(N-acetylglucosamine)-L-ala-D-glu-meso-2,6-diaminopimeloyl-D-ala-D-ala [cytosol] -> H+ [cytosol] + Three linked disacharide pentapeptide murein units (uncrosslinked, middle of chain) [periplasm] + Undecaprenyl diphosphate [cytosol]. Murein polymerizing transglycosylase 2 (three linked units), encoded by k141_24_117 or k141_24_138 or k141_29_115 or (k141_24_117 and k141_29_115) or (k141_24_138 and k141_29_115) or (k141_29_115 and k141_38_66).
- Three linked disacharide pentapeptide murein units (uncrosslinked, middle of chain) -> 2 D-Alanine + Three disacharide linked murein units (pentapeptide crosslinked tetrapeptide (A2pm->D-ala) tetrapeptide corsslinked tetrapeptide (A2pm->D-ala)) (middle of chain) in the periplasm. Murein crosslinking transpeptidase 1A:(A2pm->D-ala) (periplasm), encoded by k141_10_205 or k141_24_117 or k141_24_138 or (k141_10_205 and k141_24_117).
- H2O + Three disacharide linked murein units (pentapeptide crosslinked tetrapeptide (A2pm->D-ala) tetrapeptide corsslinked tetrapeptide (A2pm->D-ala)) (middle of chain) -> D-Alanine + Three disacharide linked murein units (tetrapeptide crosslinked tetrapeptide (A2pm->D-ala) & tetrapeptide corsslinked tetrapeptide (A2pm->D-ala)) (middle of chain) in the periplasm. Murein D,D-carboxypeptidase (murein5px4px4p) (periplasm) (EC 3.4.16.4), encoded by k141_10_176 or k141_16_42 or k141_16_43.